One subsystem of Model Exported from COBRA Toolbox (emilpaulitz/PCM), a genome-scale metabolic model of Synechocystis sp. PCC 6803: 50 reactions and 56 genes.

reaction | equation | compartment | EC | gene rule | PMID
threonine-phosphate synthase | ATP + L-Threonine -> ADP + H+ + L-Threonine O-3-phosphate | cytosol | 2.7.1.- | COBRAProtein78 [sll0776] | -
threonine-phosphate decarboxylase | H+ + L-Threonine O-3-phosphate -> D-1-Aminopropan-2-ol O-phosphate + CO2 | cytosol | 4.1.1.81 | COBRAProtein79 [sll1713] | -
adenosylcobinamide-phosphate synthase | Adenosyl cobyrinate hexaamide + D-1-Aminopropan-2-ol O-phosphate + ATP -> Adenosyl cobinamide phosphate + ADP + H+ + Orthophosphate | cytosol | 6.3.1.10 | COBRAProtein709 [slr1925] | -
Adenosyl cobinamide phosphate guanyltransferase | Adenosyl cobinamide phosphate + GTP + H+ -> Adenosine-GDP-cobinamide + Diphosphate | cytosol | 2.7.1.156 | COBRAProtein710 [slr0216] | -
Adenosylcobalamin 5''-phosphate synthase | Adenosine-GDP-cobinamide + alpha-Ribazole -> Cobamide coenzyme + GMP + H+ | cytosol | 2.7.8.26 | COBRAProtein712 [slr0636] | -
glutamyl-tRNA reductase | L-Glutamyl-tRNA(Glu) + H+ + NADPH -> (S)-4-Amino-5-oxopentanoate + NADP+ + tRNA(Glu) | cytosol | 1.2.1.70 | COBRAProtein88 [slr1808] | -
glutamate-1-semialdehyde aminotransferase | (S)-4-Amino-5-oxopentanoate -> 5-Aminolevulinate | cytosol | 5.4.3.8 | COBRAProtein89 [sll0017] | -
porphobilinogen synthase | 2 5-Aminolevulinate -> H+ + 2 H2O + Porphobilinogen | cytosol | 4.2.1.24 | COBRAProtein90 [sll1994] | -
hydroxymethylbilane synthase | H2O + 4 Porphobilinogen -> 4 H+ + Hydroxymethylbilane + 4 Ammonia | cytosol | 2.5.1.61 | COBRAProtein91 [slr1887] | -
uroporphyrinogen-III synthase | Hydroxymethylbilane -> H2O + Uroporphyrinogen III | cytosol | 4.2.1.75 | COBRAProtein92 [sll0166] | -
uroporphyrinogen decarboxylase (uroporphyrinogen III) | 4 H+ + Uroporphyrinogen III -> 4 CO2 + Coproporphyrinogen III | cytosol | 4.1.1.37 | COBRAProtein93 [slr0536] | -
coproporphyrinogen oxidase (O2 required) | Coproporphyrinogen III + 2 H+ + Oxygen -> 2 CO2 + 2 H2O + Protoporphyrinogen IX | cytosol | 1.3.3.3 | COBRAProtein94 [sll1185] | -
protoporphyrinogen oxidase (aerobic) | 1.5 Oxygen + Protoporphyrinogen IX -> 3 H2O + Protoporphyrin | cytosol | 1.3.3.4 | COBRAProtein97 [sll1237] or COBRAProtein98 [slr1790] | -
Mg-protoporphyrin IX magnesium-lyase | ATP + H2O + Magnesium cation + Protoporphyrin <-> ADP + 3 H+ + Magnesium protoporphyrin + Orthophosphate | cytosol | 6.6.1.1 | COBRAProtein99 [slr1030] and COBRAProtein100 [slr1055] and COBRAProtein101 [slr1777] | -
S-adenosyl-L-methionine magnesium-protoporphyrin-IX O-methyltransferase | S-Adenosyl-L-methionine + Magnesium protoporphyrin -> S-Adenosyl-L-homocysteine + Magnesium protoporphyrin monomethyl ester | cytosol | 2.1.1.11 | COBRAProtein102 [slr0525] | -
magnesium-protoporphyrin-IX 13-monomethyl ester,NADPH oxygen oxidoreductase (hydroxylating) | H+ + Magnesium protoporphyrin monomethyl ester + NADPH + Oxygen -> H2O + 13(1)-Hydroxy-magnesium-protoporphyrin IX 13-monomethyl ester + NADP+ | cytosol | 1.14.13.81 | COBRAProtein104 [sll1874] or COBRAProtein103 [sll1214] | -
magnesium-protoporphyrin-IX 13-monomethyl ester,NADPH oxygen oxidoreductase (hydroxylating) | H+ + 13(1)-Hydroxy-magnesium-protoporphyrin IX 13-monomethyl ester + NADPH + Oxygen -> 2 H2O + NADP+ + 13(1)-Oxo-magnesium-protoporphyrin IX 13-monomethyl ester | cytosol | 1.14.13.81 | COBRAProtein104 [sll1874] or COBRAProtein103 [sll1214] | -
magnesium-protoporphyrin-IX 13-monomethyl ester NADPH oxygen oxidoreductase (hydroxylating) | H+ + NADPH + Oxygen + 13(1)-Oxo-magnesium-protoporphyrin IX 13-monomethyl ester -> Divinylprotochlorophyllide + 2 H2O + NADP+ | cytosol | 1.14.13.81 | COBRAProtein104 [sll1874] or COBRAProtein103 [sll1214] | -
divinyl protochlorophyllide a 8-vinyl-reductase | Divinylprotochlorophyllide + H+ + NADPH -> NADP+ + Protochlorophyllide | cytosol | 1.3.1.75 | COBRAProtein105 [slr1923] | -
protochlorophyllide oxidoreductase | H+ + NADPH + Protochlorophyllide -> Chlorophyllide + NADP+ | cytosol | 1.3.1.33 | COBRAProtein106 [slr0506] | -
chlorophyll a synthase | Chlorophyllide + H+ + Phytyl diphosphate -> Chlorophyll a + Diphosphate | cytosol | 2.5.1.62 | COBRAProtein110 [slr0056] | -
protochlorophyllide reductase iron-sulfur ATP-binding protein | 2 ATP + Reduced ferredoxin + 2 H2O + Protochlorophyllide -> 2 ADP + Chlorophyllide + Oxidized ferredoxin + H+ + 2 Orthophosphate | cytosol | 1.3.7.7 | COBRAProtein107 [slr0749] and COBRAProtein108 [slr0750] and COBRAProtein109 [slr0772] | -
phycocyanobilin oxidoreductase (ferredoxin) | Biliverdin + Reduced ferredoxin + H+ <-> Oxidized ferredoxin + (3Z)-Phycocyanobilin | cytosol | 1.3.7.5 | COBRAProtein788 [slr0116] | -
magnesium-protoporphyrin-IX 13-monomethyl ester,NADPH | H2O + NADP+ + 13(1)-Oxo-magnesium-protoporphyrin IX 13-monomethyl ester -> Divinylprotochlorophyllide + H+ + NADPH | cytosol | - | COBRAProtein810 [slr0905] | -
magnesium-protoporphyrin-IX 13-monomethyl ester,NADPH | 13(1)-Hydroxy-magnesium-protoporphyrin IX 13-monomethyl ester + NADP+ -> H+ + NADPH + 13(1)-Oxo-magnesium-protoporphyrin IX 13-monomethyl ester | cytosol | - | COBRAProtein810 [slr0905] | -
magnesium-protoporphyrin-IX 13-monomethyl ester,NADPH h2o oxidoreductase (hydroxylating) | H2O + Magnesium protoporphyrin monomethyl ester + NADP+ -> H+ + 13(1)-Hydroxy-magnesium-protoporphyrin IX 13-monomethyl ester + NADPH | cytosol | - | COBRAProtein810 [slr0905] | -
Ferrochelatase | Fe2+ + Protoporphyrin -> 2 H+ + Heme | cytosol | 4.99.1.1 | COBRAProtein219 [slr0839] | -
Heme O synthase | trans,trans-Farnesyl diphosphate + H2O + Heme <-> Heme O + Diphosphate | cytosol | 2.5.1.- | COBRAProtein220 [sll1899] | -
Heme A synthase | H2O + Heme O <-> 4 H+ + Heme A | cytosol | 1.3 | COBRAProtein221 [sll1898] | -
Heme oxygenase 1 | 5 H+ + 3 NADPH + 3 Oxygen + Heme -> Biliverdin + CO + Fe2+ + 3 H2O + 3 NADP+ | cytosol | 1.14.99.3 | COBRAProtein730 [sll1184] or COBRAProtein731 [sll1875] | -
Nad(p)h biliverdin reductase | Biliverdin + H+ + NADPH -> NADP+ + Bilirubin | cytosol | 1.3.1.24 | COBRAProtein807 [slr1784] | -
Oxygen Independent coproporphyrinogen-III oxidase | 2 S-Adenosyl-L-methionine + Coproporphyrinogen III -> 2 CO2 + 2 5''-Deoxyadenosine + 2 L-Methionine + Protoporphyrinogen IX | cytosol | 1.3.99.22 | COBRAProtein95 [sll1876] or COBRAProtein96 [sll1917] | -
uroporphyrinogen methyltransferase | 2 S-Adenosyl-L-methionine + Uroporphyrinogen III -> 2 S-Adenosyl-L-homocysteine + Precorrin 2 + H+ | cytosol | 2.1.1.107 | COBRAProtein693 [sll0378] | -
precorrin-2 C20-methyltransferase | S-Adenosyl-L-methionine + Precorrin 2 -> S-Adenosyl-L-homocysteine + H+ + Precorrin 3A | cytosol | 2.1.1.130 | COBRAProtein694 [slr1879] | -
Precorrin 3A + Oxygen <=> Precorrin 3B (NAD) | 2 H+ + NADH + Oxygen + Precorrin 3A -> H2O + NAD+ + Precorrin 3B | cytosol | 1.14.13.83 | - | -
precorrin-3B C17-methyltransferase | S-Adenosyl-L-methionine + Precorrin 3B -> S-Adenosyl-L-homocysteine + 3 H+ + Precorrin 4 | cytosol | 2.1.1.131 | COBRAProtein695 [slr0969] | -
precorrin-4 C11-methyltransferase | S-Adenosyl-L-methionine + Precorrin 4 -> S-Adenosyl-L-homocysteine + H+ + Precorrin 5 | cytosol | 2.1.1.133 | COBRAProtein696 [slr0239] | -
Precorrin 5 <=> Precorrin 6X | S-Adenosyl-L-methionine + H2O + Precorrin 5 -> Acetate + S-Adenosyl-L-homocysteine + H+ + Precorrin 6X | cytosol | 2.1.1.152 | COBRAProtein697 [slr1538] | -
precorrin-6A reductase | H+ + NADPH + Precorrin 6X <-> NADP+ + Precorrin 6Y | cytosol | 1.3.1.54 | COBRAProtein698 [slr0252] | -
precorrin-6Y C5,15-methyltransferase (decarboxylating) | 2 S-Adenosyl-L-methionine + Precorrin 6Y -> 2 S-Adenosyl-L-homocysteine + CO2 + 2 H+ + Precorrin 8X | cytosol | 2.1.1.132 | COBRAProtein699 [sll0099] or COBRAProtein700 [slr1368] | -
precorrin-8X methylmutase | H+ + Precorrin 8X <-> Hydrogenobyrinate | cytosol | 5.4.1.2 | COBRAProtein701 [sll0794] or COBRAProtein702 [sll0916] or COBRAProtein703 [slr1467] | -
Hydrogenobyrinate  <=> Hydrogenobyrinate a,c diamide | 2 ATP + Reduced ferredoxin + 2 L-Glutamine + H2O + Hydrogenobyrinate -> 2 ADP + Oxidized ferredoxin + 2 L-Glutamate + H+ + Hydrogenobyrinate a,c diamide + Diphosphate | cytosol | 5.4.1.2 | COBRAProtein704 [sll1501] | -
cobaltochelatase | ATP + Cobalt ion + H2O + Hydrogenobyrinate a,c diamide -> ADP + Cob(II)yrinate a,c diamide + 2 H+ + Orthophosphate | cytosol | 6.6.1.2 | COBRAProtein705 [sll1890] or COBRAProtein706 [slr1211] | -
cob(II)yrinic acid a,c-diamide reductase (FMN) | 2 Cob(II)yrinate a,c diamide + Reduced FMN <-> 2 Cob(I)yrinate a,c diamide + oxidized FMN + 2 H+ | cytosol | 1.16.8.1 | COBRAProtein551 [slr0001] | -
cob(I)yrinic acid a,c-diamide adenosyltransferase | ATP + Cob(I)yrinate a,c diamide + H+ -> Adenosyl cobyrinate a,c diamide + Triphosphate | cytosol | 2.5.1.17 | COBRAProtein707 [slr0260] | -
adenosylcobyric acid synthase (glutamine-hydrolysing) | Adenosyl cobyrinate a,c diamide + 4 ATP + 4 L-Glutamine + 4 H2O -> Adenosyl cobyrinate hexaamide + 4 ADP + 4 L-Glutamate + 4 H+ + 4 Orthophosphate | cytosol | 6.3.5.10 | COBRAProtein708 [slr0618] | -
adenosylcobinamide-phosphate synthase | Adenosyl cobyrinate hexaamide + D-1-Aminopropan-2-ol + ATP -> Adenosyl cobinamide + ADP + H+ + Orthophosphate | cytosol | 6.3.1.10 | COBRAProtein709 [slr1925] | -
aminomethyltransferase | Folinic acid + H+ <-> H2O + 5,10-Methenyltetrahydrofolate | cytosol | 2.1.2.10 | COBRAProtein152 [sll0171] | -
Octaprenyl-hydroxybenzoate decarboxylase | H+ + 3-Octaprenyl-4-hydroxybenzoate -> CO2 + 2-Octaprenylphenol | cytosol | 4.1.1.- | COBRAProtein530 [sll0936] or COBRAProtein531 [slr1099] | -
uroporphyrinogen decarboxylase (uroporphyrinogen I) | 4 H+ + Uroporphyrinogen I -> 4 CO2 + Coproporphyrinogen I | cytosol | 4.1.1.37 | COBRAProtein93 [slr0536] | -

Genes: COBRAProtein78, COBRAProtein79, COBRAProtein88, COBRAProtein89, COBRAProtein90, COBRAProtein91, COBRAProtein92, COBRAProtein93, COBRAProtein94, COBRAProtein95, COBRAProtein96, COBRAProtein97, COBRAProtein98, COBRAProtein99, COBRAProtein100, COBRAProtein101, COBRAProtein102, COBRAProtein104, COBRAProtein103, COBRAProtein105, COBRAProtein106, COBRAProtein107, COBRAProtein108, COBRAProtein109, COBRAProtein110, COBRAProtein219, COBRAProtein220, COBRAProtein221, COBRAProtein693, COBRAProtein694, COBRAProtein695, COBRAProtein696, COBRAProtein697, COBRAProtein698, COBRAProtein699, COBRAProtein700, COBRAProtein701, COBRAProtein702, COBRAProtein703, COBRAProtein704, COBRAProtein705, COBRAProtein706, COBRAProtein551, COBRAProtein707, COBRAProtein708, COBRAProtein709, COBRAProtein710, COBRAProtein712, COBRAProtein730, COBRAProtein731, COBRAProtein788, COBRAProtein807, COBRAProtein152, COBRAProtein530, COBRAProtein531, COBRAProtein810

Subsystem: Porphyrin and chlorophyll metabolism